RNA degradation - Pseudoalteromonas sp. APM04
KEGG pathway psad03018
Organism: Pseudoalteromonas sp. APM04 (Prokaryotes > Bacteria > other Gammaproteobacteria > Pseudoalteromonas)
Projected from a reference pathway through KEGG orthologs, so not all of it need apply to this organism.
Only part of this genome's gene assignments is listed here.
Class: Genetic Information Processing > Folding, sorting and degradation

The correct processing, quality control and turnover of cellular RNA molecules are critical to many aspects in the expression of genetic information. In eukaryotes, two major pathways of mRNA decay exist and both pathways are initiated by poly(A) shortening of the mRNA. In the 5' to 3' pathway, this is followed by decapping which then permits the 5' to 3' exonucleolytic degradation of transcripts. In the 3' to 5' pathway, the exosome, a large multisubunit complex, plays a key role. The exosome exists in archaeal cells, too. In bacteria, endoribonuclease E, a key enzyme involved in RNA decay and processing, organizes a protein complex called degradosome. RNase E or R interacts with the phosphate-dependent exoribonuclease polynucleotide phosphorylase, DEAD-box helicases, and additional factors in the RNA-degrading complex.

Genes:
  rho (MTP24_15310): transcription termination factor Rho [K03628]
  dnaK (MTP24_18435): molecular chaperone DnaK [K04043]
  groL (MTP24_14580): chaperonin GroEL [K04077; EC 5.6.1.7]
